AGORA2 Bifidobacterium breve UCC2003 NCIMB8807: Glutamate metabolism
Organism: Bifidobacterium breve UCC2003 NCIMB8807
6 reactions and 9 genes.

1. glutamate racemase (GLUR), EC 5.1.1.3
   D-Glutamate ⇌ L-glutamate  (cytosol)
   Genes: 326426.4.700.peg

2. L-Alanine Transaminase (ALATA_L), EC 2.6.1.2
   2-Oxoglutarate + L-alanine ⇌ L-glutamate + Pyruvate  (cytosol)
   Genes: 326426.4.718.peg or 326426.4.1073.peg

3. Glutamine Synthetase (GLNS), EC 6.3.1.2
   ATP + L-glutamate + Ammonium → ADP + L-glutamine + H+ + phosphate  (cytosol)
   Genes: 326426.4.1372_18.peg or 326426.4.725_18.peg

4. L-Glutamate:NADP+ oxidoreductase (transaminating) (GLUOX), EC 1.4.1.13
   2 L-glutamate + NADP+ ⇌ 2-Oxoglutarate + L-glutamine + H+ + NADPH  (cytosol)
   Genes: 326426.7.peg.1029 and 326426.7.peg.1028

5. glutamate synthase (NADH2) (GLUSx), EC 1.4.1.13
   2-Oxoglutarate + L-glutamine + H+ + NADH → 2 L-glutamate + NAD+  (cytosol)
   Genes: 326426.4.1010_1.peg or 326426.4.1011_2.peg

6. glutamate synthase (NADPH) (GLUSy), EC 1.4.1.13
   2-Oxoglutarate + L-glutamine + H+ + NADPH → 2 L-glutamate + NADP+  (cytosol)
   Genes: 326426.7.peg.1028 and 326426.7.peg.1029

Genes: 326426.4.718.peg, 326426.4.1073.peg, 326426.4.1372_18.peg, 326426.4.725_18.peg, 326426.7.peg.1029, 326426.7.peg.1028, 326426.4.700.peg, 326426.4.1010_1.peg, 326426.4.1011_2.peg